Glycine, serine and threonine metabolism in an organism or community that the file does not name
Subsystem of bin26.fa_assembly.RAST.mdl (vicru93/Community-scale-metabolic-modelling-in-AD), a genome-scale metabolic model of an organism or community that the file does not name. It holds 20 reactions and 42 genes.
The model file names no subsystems; reactions are grouped by the subsystem or pathway that their identifiers have in BiGG, VMH, KEGG or MetaCyc, so a group may be only a fragment of its pathway.

1. ATP:L-aspartate 4-phosphotransferase (rxn00337_c0), EC 2.7.2.4
   ATP + L-Aspartate <=> ADP + 4-Phospho-L-aspartate  (cytosol)
   Genes: bin26.fa_assembly.RAST.CDS.463 and bin26.fa_assembly.RAST.CDS.463_mRNA

2. L-Aspartate-4-semialdehyde:NADP+ oxidoreductase (phosphorylating) (rxn01643_c0), EC 1.2.1.11
   NADPH + H+ + 4-Phospho-L-aspartate => NADP + Phosphate + L-Aspartate4-semialdehyde  (cytosol)
   Genes: bin26.fa_assembly.RAST.CDS.227 and bin26.fa_assembly.RAST.CDS.227_mRNA

3. L-Homoserine:NAD+ oxidoreductase (rxn01301_c0), EC 1.1.1.3
   NAD + L-Homoserine <=> NADH + H+ + L-Aspartate4-semialdehyde  (cytosol)
   Genes: bin26.fa_assembly.RAST.CDS.1564 and bin26.fa_assembly.RAST.CDS.1564_mRNA

4. L-Homoserine:NADP+ oxidoreductase (rxn01302_c0), EC 1.1.1.3
   NADP + L-Homoserine <=> NADPH + H+ + L-Aspartate4-semialdehyde  (cytosol)
   Genes: bin26.fa_assembly.RAST.CDS.1564 and bin26.fa_assembly.RAST.CDS.1564_mRNA

5. O-phospho-L-homoserine phosphate-lyase (adding water;L-threonine-forming) (rxn01069_c0), EC 4.2.3.1, 4.2.99.2
   H2O + O-Phospho-L-homoserine => Phosphate + L-Threonine  (cytosol)
   Genes: bin26.fa_assembly.RAST.CDS.423_mRNA and bin26.fa_assembly.RAST.CDS.423

6. L-threonine ammonia-lyase (2-oxobutanoate-forming) (rxn00737_c0), EC 4.3.1.19
   L-Threonine => NH3 + 2-Oxobutyrate  (cytosol)
   Genes: bin26.fa_assembly.RAST.CDS.800

7. L-Threonine:NAD+ oxidoreductase (rxn01068_c0), EC 1.1.1.103
   NAD + L-Threonine <=> NADH + H+ + L-2-Amino-acetoacetate  (cytosol)
   Genes: bin26.fa_assembly.RAST.CDS.266

8. L-threonine acetaldehyde-lyase (glycine-forming) (rxn00541_c0), EC 4.1.2.5
   L-Threonine <=> Glycine + Acetaldehyde  (cytosol)
   Genes: bin26.fa_assembly.RAST.CDS.1161_mRNA and bin26.fa_assembly.RAST.CDS.1161

9. 5,10-Methylenetetrahydrofolate:glycine hydroxymethyltransferase (rxn00692_c0), EC 2.1.2.1
   H2O + Glycine + 5-10-Methylenetetrahydrofolate <=> L-Serine + Tetrahydrofolate  (cytosol)
   Genes: bin26.fa_assembly.RAST.CDS.1457 and bin26.fa_assembly.RAST.CDS.1457_mRNA

10. L-serine ammonia-lyase (rxn00165_c0), EC 4.3.1.17, 4.3.1.19
   L-Serine => NH3 + Pyruvate  (cytosol)
   Genes: bin26.fa_assembly.RAST.CDS.800 or (bin26.fa_assembly.RAST.CDS.998 and bin26.fa_assembly.RAST.CDS.997_mRNA and bin26.fa_assembly.RAST.CDS.998_mRNA and bin26.fa_assembly.RAST.CDS.997)

11. S-aminomethyldihydrolipoylprotein:(6S)-tetrahydrofolate aminomethyltransferase (ammonia-forming) (rxn06600_c0), EC 2.1.2.10
   Tetrahydrofolate + S-Aminomethyldihydrolipoylprotein => NH3 + 5-10-Methylenetetrahydrofolate + Dihydrolipolprotein  (cytosol)
   Genes: bin26.fa_assembly.RAST.CDS.1439 and bin26.fa_assembly.RAST.CDS.1438_mRNA and bin26.fa_assembly.RAST.CDS.1439_mRNA and bin26.fa_assembly.RAST.CDS.1438

12. glycine:lipoylprotein oxidoreductase (decarboxylating and acceptor-aminomethylating) (rxn06377_c0), EC 1.4.4.2
   Glycine + H+ + Lipoylprotein => CO2 + S-Aminomethyldihydrolipoylprotein  (cytosol)
   Genes: (bin26.fa_assembly.RAST.CDS.1436_mRNA and bin26.fa_assembly.RAST.CDS.1436) or (bin26.fa_assembly.RAST.CDS.1437_mRNA and bin26.fa_assembly.RAST.CDS.1437)

13. L-Allothreonine acetaldehyde-lyase (rxn04142_c0), EC 4.1.2.49, 4.1.2.48, 4.1.2.5
   L-Allothreonine <=> Glycine + Acetaldehyde  (cytosol)
   Genes: bin26.fa_assembly.RAST.CDS.1161_mRNA and bin26.fa_assembly.RAST.CDS.1161

14. Acetyl-CoA:glycine C-acetyltransferase (rxn00274_c0), EC 2.3.1.29
   Acetyl-CoA + Glycine => CoA + L-2-Amino-acetoacetate  (cytosol)
   Genes: bin26.fa_assembly.RAST.CDS.265 and bin26.fa_assembly.RAST.CDS.1611 and bin26.fa_assembly.RAST.CDS.265_mRNA and bin26.fa_assembly.RAST.CDS.139_mRNA and bin26.fa_assembly.RAST.CDS.1611_mRNA and bin26.fa_assembly.RAST.CDS.139

15. Succinyl-CoA:glycine C-succinyl-transferase(decarboxylating) (rxn00599_c0), EC 2.3.1.37
   Glycine + H+ + Succinyl-CoA => CoA + CO2 + 5-Aminolevulinate  (cytosol)

16. 3-Phospho-D-glycerate:NAD+ 2-oxidoreductase (rxn01101_c0), EC 1.1.1.95
   NAD + 3-Phosphoglycerate <=> NADH + H+ + 3-Phosphonooxypyruvate  (cytosol)
   Genes: bin26.fa_assembly.RAST.CDS.1351 and bin26.fa_assembly.RAST.CDS.414_mRNA and bin26.fa_assembly.RAST.CDS.414 and bin26.fa_assembly.RAST.CDS.995 and bin26.fa_assembly.RAST.CDS.1351_mRNA and bin26.fa_assembly.RAST.CDS.995_mRNA

17. 3-Phosphoserine:2-oxoglutarate aminotransferase (rxn02914_c0), EC 2.6.1.52
   2-Oxoglutarate + phosphoserine <=> L-Glutamate + 3-Phosphonooxypyruvate  (cytosol)
   Genes: bin26.fa_assembly.RAST.CDS.1352_mRNA and bin26.fa_assembly.RAST.CDS.1352

18. choline dehydrogenase (rxn10770_c0), EC 1.1.1.1
   NAD + Choline <=> NADH + H+ + Betaine aldehyde  (cytosol)
   Genes: bin26.fa_assembly.RAST.CDS.821 and bin26.fa_assembly.RAST.CDS.821_mRNA

19. O-phospho-L-serine phosphohydrolase (rxn00420_c0), EC 3.1.3.3
   H2O + phosphoserine => Phosphate + L-Serine  (cytosol)

20. L-cystathionine cysteine-lyase (deaminating; 2-oxobutanoate-forming) (rxn00742_c0), EC 4.4.1.1
   H2O + Cystathionine => NH3 + L-Cysteine + 2-Oxobutyrate  (cytosol)

Genes: bin26.fa_assembly.RAST.CDS.800, bin26.fa_assembly.RAST.CDS.998, bin26.fa_assembly.RAST.CDS.997_mRNA, bin26.fa_assembly.RAST.CDS.998_mRNA, bin26.fa_assembly.RAST.CDS.997, bin26.fa_assembly.RAST.CDS.463, bin26.fa_assembly.RAST.CDS.463_mRNA, bin26.fa_assembly.RAST.CDS.1457, bin26.fa_assembly.RAST.CDS.1457_mRNA, bin26.fa_assembly.RAST.CDS.1564, bin26.fa_assembly.RAST.CDS.1564_mRNA, bin26.fa_assembly.RAST.CDS.227, bin26.fa_assembly.RAST.CDS.227_mRNA, bin26.fa_assembly.RAST.CDS.423_mRNA, bin26.fa_assembly.RAST.CDS.423, bin26.fa_assembly.RAST.CDS.1436_mRNA, bin26.fa_assembly.RAST.CDS.1436, bin26.fa_assembly.RAST.CDS.1437_mRNA, bin26.fa_assembly.RAST.CDS.1437, bin26.fa_assembly.RAST.CDS.1351, bin26.fa_assembly.RAST.CDS.414_mRNA, bin26.fa_assembly.RAST.CDS.414, bin26.fa_assembly.RAST.CDS.995, bin26.fa_assembly.RAST.CDS.1351_mRNA, bin26.fa_assembly.RAST.CDS.995_mRNA, bin26.fa_assembly.RAST.CDS.1439, bin26.fa_assembly.RAST.CDS.1438_mRNA, bin26.fa_assembly.RAST.CDS.1439_mRNA, bin26.fa_assembly.RAST.CDS.1438, bin26.fa_assembly.RAST.CDS.266, bin26.fa_assembly.RAST.CDS.1161_mRNA, bin26.fa_assembly.RAST.CDS.1161, bin26.fa_assembly.RAST.CDS.821, bin26.fa_assembly.RAST.CDS.821_mRNA, bin26.fa_assembly.RAST.CDS.265, bin26.fa_assembly.RAST.CDS.1611, bin26.fa_assembly.RAST.CDS.265_mRNA, bin26.fa_assembly.RAST.CDS.139_mRNA, bin26.fa_assembly.RAST.CDS.1611_mRNA, bin26.fa_assembly.RAST.CDS.139, bin26.fa_assembly.RAST.CDS.1352_mRNA, bin26.fa_assembly.RAST.CDS.1352